One subsystem of AGORA2 Bacteroides uniformis dnLKV2, a genome-scale metabolic model of Bacteroides uniformis dnLKV2, version 2.01: 3 reactions and 3 genes.

reaction | equation | compartment | EC | gene rule | PMID
2-Isopentenyl-diphosphate:ATP delta2-isopentenyltransferase | ATP + Dimethylallyl diphosphate + proton ⇌ Isopentenyladenosine-5-triphosphate + Diphosphate | cytosol | - | WP_016272499.1 or C801_RS04280 | -
O-Acetyl-L-serine acetate-lyase (adding N6-substituted adenine) | O-Acetyl-L-serine + trans-Zeatin ⇌ Acetate + proton + Lupinate | cytosol | - | WP_016273092.1 | -
2-Isopentenyl-diphosphate:ADP delta2-isopentenyltransferase | ADP + Dimethylallyl diphosphate + proton ⇌ Isopnetenyladenosine-5-diphosphate + Diphosphate | cytosol | - | C801_RS04280 or WP_016272499.1 | -

Genes: WP_016272499.1, C801_RS04280, WP_016273092.1

Subsystem: Zeatin biosynthesis